S74_minglc_871_04-11-2021 (andreas-wagner-uzh/community-assembly-2022): Valine, leucine and isoleucine biosynthesis
Organism: an organism or community that the file does not name
3 reactions.
The model file names no subsystems; reactions are grouped by the subsystem or pathway that their identifiers have in BiGG, VMH, KEGG or MetaCyc, so a group may be only a fragment of its pathway.

- 2ahbut ⇌ (R)-3-Hydroxy-3-methyl-2-oxopentanoate in the cytosol. (S)-2-Aceto-2-hydroxybutanoate:NADP+ oxidoreductase (isomerizing), no gene assigned.
- NADP + 23dhmp ⇌ NADPH + H+ + (R)-3-Hydroxy-3-methyl-2-oxopentanoate in the cytosol. (R)-2,3-Dihydroxy-3-methylpentanoate:NADP+ oxidoreductase, no gene assigned.
- NADP + 23dhmb ⇌ NADPH + H+ + 2-Oxo-3-hydroxyisovalerate in the cytosol. (R)-2,3-Dihydroxy-3-methylbutanoate:NADP+ oxidoreductase, no gene assigned.